Alanine, aspartate and glutamate metabolism - Alteromonas mediterranea UM4b
KEGG pathway amad00250
Organism: Alteromonas mediterranea UM4b (Prokaryotes > Bacteria > other Gammaproteobacteria > Alteromonas)
Genes are placed on KEGG's reference pathway by orthology. The organism may not use every step.
Class: Metabolism > Amino acid metabolism

[GABA (gamma-Aminobutyrate) shunt (module M00027, partly present)]
(1) L-Glutamate => 4-Aminobutanoate. L-Glutamate <=> 4-Aminobutanoate + CO2 (R00261, EC 4.1.1.15). Catalysed by glutamate decarboxylase: I636_17605.
(2) 4-Aminobutanoate <=> Succinate semialdehyde. Reaction R01648 or R10178. No gene is listed for this step.
(3) Succinate semialdehyde => Succinate. Succinate semialdehyde + NAD+ + H2O <=> Succinate + NADH + H+ (R00713, EC 1.2.1.16). Catalysed by succinate-semialdehyde dehydrogenase / glutarate-semialdehyde dehydrogenase: I636_18735. Alternatively: Succinate semialdehyde + NADP+ + H2O <=> Succinate + NADPH + H+ (R00714, EC 1.2.1.16, 1.2.1.79). Catalysed by succinate-semialdehyde dehydrogenase / glutarate-semialdehyde dehydrogenase: I636_18735.

[Further reactions]
L-Glutamate <=> Ammonia + 2-Oxoglutarate. L-Glutamate + NAD+ + H2O <=> 2-Oxoglutarate + Ammonia + NADH + H+ (R00243, EC 1.4.1.2). Catalysed by glutamate dehydrogenase: I636_10345.
L-Glutamate <=> Ammonia + 2-Oxoglutarate. L-Glutamate + NADP+ + H2O <=> 2-Oxoglutarate + Ammonia + NADPH + H+ (R00248, EC 1.4.1.13, 1.4.1.4). Catalysed by glutamate dehydrogenase (NADP+): I636_09555, I636_14230; glutamate synthase (NADPH) large chain: gltB (I636_15100); glutamate synthase (NADPH) small chain: gltD (I636_15105).
L-Glutamine + 2-Oxoglutarate => L-Glutamate. 2 L-Glutamate + NADP+ <=> L-Glutamine + 2-Oxoglutarate + NADPH + H+ (R00114, EC 1.4.1.13). Catalysed by glutamate synthase (NADPH) large chain: gltB; glutamate synthase (NADPH) small chain: gltD.
L-Glutamate => L-Glutamine. ATP + L-Glutamate + Ammonia <=> ADP + Orthophosphate + L-Glutamine (R00253, EC 6.3.1.2). Catalysed by glutamine synthetase: I636_15240.
L-Glutamine => Ammonia + L-Glutamate. L-Glutamine + H2O <=> L-Glutamate + Ammonia (R00256, EC 3.5.1.2, 6.3.5.5). Catalysed by glutaminase: I636_13545; carbamoyl-phosphate synthase large subunit: carB (I636_07620); carbamoyl-phosphate synthase small subunit: I636_07615.
L-Glutamine => Carbamoyl phosphate. 2 ATP + L-Glutamine + HCO3- + H2O <=> 2 ADP + Orthophosphate + L-Glutamate + Carbamoyl phosphate (R00575, EC 6.3.5.5). Catalysed by carbamoyl-phosphate synthase large subunit: carB; carbamoyl-phosphate synthase small subunit: I636_07615.
L-Glutamine => D-Glucosamine 6-phosphate. L-Glutamine + D-Fructose 6-phosphate <=> L-Glutamate + D-Glucosamine 6-phosphate (R00768, EC 2.6.1.16). Catalysed by glutamine---fructose-6-phosphate transaminase (isomerizing): I636_18285.
L-Glutamine => 5-Phosphoribosylamine. 5-Phosphoribosylamine + Diphosphate + L-Glutamate <=> L-Glutamine + 5-Phospho-alpha-D-ribose 1-diphosphate + H2O (R01072, EC 2.4.2.14). Catalysed by amidophosphoribosyltransferase: I636_12250.
(S)-1-Pyrroline-5-carboxylate <=> L-Glutamate. (S)-1-Pyrroline-5-carboxylate + NAD+ + 2 H2O <=> L-Glutamate + NADH + H+ (R00707, EC 1.2.1.88). Catalysed by RHH-type transcriptional regulator, proline utilization regulon repressor / proline dehydrogenase / delta 1-pyrroline-5-carboxylate dehydrogenase: I636_03025.
(S)-1-Pyrroline-5-carboxylate <=> L-Glutamate. (S)-1-Pyrroline-5-carboxylate + NADP+ + 2 H2O <=> L-Glutamate + NADPH + H+ (R00708, EC 1.2.1.88). Catalysed by RHH-type transcriptional regulator, proline utilization regulon repressor / proline dehydrogenase / delta 1-pyrroline-5-carboxylate dehydrogenase: I636_03025.
L-Alanine <=> Pyruvate. L-Alanine + 2-Oxoglutarate <=> Pyruvate + L-Glutamate (R00258, EC 2.6.1.2). Catalysed by alanine-synthesizing transaminase: I636_11225.
Pyruvate => L-Alanine. L-Alanine + NAD+ + H2O <=> Pyruvate + Ammonia + NADH + H+ (R00396, EC 1.4.1.1). Catalysed by alanine dehydrogenase: I636_10660.
L-Alanine => Pyruvate. L-Alanine + Glyoxylate <=> Pyruvate + Glycine (R00369, EC 2.6.1.44). Catalysed by alanine-glyoxylate transaminase / serine-glyoxylate transaminase / serine-pyruvate transaminase: I636_10275.
L-Aspartate <=> Oxaloacetate. L-Aspartate + 2-Oxoglutarate <=> Oxaloacetate + L-Glutamate (R00355, EC 2.6.1.1). Catalysed by aspartate aminotransferase: I636_11060.
L-Aspartate => Oxaloacetate. L-Aspartate + H2O + Oxygen <=> Oxaloacetate + Ammonia + Hydrogen peroxide (R00357, EC 1.4.3.16). Catalysed by L-aspartate oxidase: I636_13075.
L-Asparagine => L-Aspartate. L-Asparagine + H2O <=> L-Aspartate + Ammonia (R00485, EC 3.5.1.1). Catalysed by L-asparaginase: ansA (I636_09405); L-asparaginase / beta-aspartyl-peptidase: I636_08605.
N-Acetyl-L-aspartate => L-Aspartate. N-Acetyl-L-aspartate + H2O <=> Acetate + L-Aspartate (R00488, EC 3.5.1.15). Catalysed by aspartoacylase: I636_14465.
L-Aspartate <=> L-Asparagine. ATP + L-Aspartate + L-Glutamine + H2O <=> AMP + Diphosphate + L-Asparagine + L-Glutamate (R00578, EC 6.3.5.4). Catalysed by asparagine synthase (glutamine-hydrolysing): I636_13685, I636_13730.
L-Aspartate => N6-(1,2-Dicarboxyethyl)-AMP. GTP + IMP + L-Aspartate <=> GDP + Orthophosphate + N6-(1,2-Dicarboxyethyl)-AMP (R01135, EC 6.3.4.4). Catalysed by adenylosuccinate synthase: I636_02685.
N6-(1,2-Dicarboxyethyl)-AMP => Fumarate. N6-(1,2-Dicarboxyethyl)-AMP <=> Fumarate + AMP (R01083, EC 4.3.2.2). Catalysed by adenylosuccinate lyase: I636_09310.
L-Aspartate => N-Carbamoyl-L-aspartate. Carbamoyl phosphate + L-Aspartate <=> Orthophosphate + N-Carbamoyl-L-aspartate (R01397, EC 2.1.3.2). Catalysed by aspartate carbamoyltransferase catalytic subunit: I636_02205.
L-Aspartate => N-(L-Arginino)succinate. ATP + L-Citrulline + L-Aspartate <=> AMP + Diphosphate + N-(L-Arginino)succinate (R01954, EC 6.3.4.5). Catalysed by argininosuccinate synthase: I636_02410.
N-(L-Arginino)succinate => Fumarate. N-(L-Arginino)succinate <=> Fumarate + L-Arginine (R01086, EC 4.3.2.1). Catalysed by argininosuccinate lyase: I636_02405.

[Other genes on the map]
asnB (I636_06595): asparagine synthetase
